Sulfur metabolism - Corynebacterium pseudotuberculosis P54B96
KEGG pathway cpp00920
Organism: Corynebacterium pseudotuberculosis P54B96 (Prokaryotes > Bacteria > Actinomycetota > Corynebacterium)
Genes are placed on KEGG's reference pathway by orthology. The organism may not use every step.
Class: Metabolism > Energy metabolism

Sulfur is an essential element for life and the metabolism of organic sulfur compounds plays an important role in the global sulfur cycle. Sulfur occurs in various oxidation states ranging from +6 in sulfate to -2 in sulfide (H2S). Sulfate reduction can occur in both an energy consuming assimilatory pathway and an energy producing dissimilatory pathway. The assimilatory pathway, which is found in a wide range of organisms, produces reduced sulfur compounds for the biosynthesis of S-containing amino acids and does not lead to direct excretion of sulfide. In the dissimilatory pathway, which is restricted to obligatory anaerobic bacterial and archaeal lineages, sulfate (or sulfur) is the terminal electron acceptor of the respiratory chain producing large quantities of inorganic sulfide. Both pathways start from the activation of sulfate by reaction with ATP to form adenylyl sulfate (APS). In the assimilatory pathway APS is converted to 3'-phosphoadenylyl sulfate (PAPS) and then reduced to sulfite, and sulfite is further reduced to sulfide by the assimilatory sulfite reductase. In the dissimilatory pathway APS is directly reduced to sulfite, and sulfite is further reduced to sulfide by the dissimilatory sulfite reductase. The capacity for oxidation of sulfur is quite widespread among bacteria and archaea, comprising phototrophs and chemolithoautotrophs. The SOX (sulfur-oxidation) system is a well-known sulfur oxidation pathway and is found in both photosynthetic and non-photosynthetic sulfur-oxidizing bacteria. Green sulfur bacteria and purple sulfur bacteria carry out anoxygenic photosynthesis with reduced sulfur compounds such as sulfide and elemental sulfur, as well as thiosulfate (in some species with the SOX system), as the electron donor for photoautotrophic growth. In some chemolithoautotrophic sulfur oxidizers (such as Thiobacillus denitrificans), it has been suggested that dissimilatory sulfur reduction enzymes operate in the reverse direction, forming a sulfur oxidation pathway from sulfite to APS and then to sulfate.

Cysteine biosynthesis, serine => cysteine (module M00021, complete in this genome):
Step 1: L-Serine => O-Acetyl-L-serine. L-Serine + Acetyl-CoA <=> O-Acetyl-L-serine + CoA (R00586, EC 2.3.1.30). Catalysed by serine O-acetyltransferase: cysE (CpP54B96_1729).
Step 2: O-Acetyl-L-serine + Hydrogen sulfide => L-Cysteine. O-Acetyl-L-serine + Hydrogen sulfide <=> L-Cysteine + Acetate (R00897, EC 2.5.1.47). Catalysed by cysteine synthase: cysK (CpP54B96_1728).

Further reactions:
- 3'-Phosphoadenylyl sulfate => Adenylyl sulfate. 3'-Phosphoadenylyl sulfate + H2O <=> Adenylyl sulfate + Orthophosphate (R00508, EC 3.1.3.7). Catalysed by 3'(2'), 5'-bisphosphate nucleotidase: cysQ (CpP54B96_0644); bifunctional oligoribonuclease and PAP phosphatase NrnA: CpP54B96_1298.
- Thiosulfate => Sulfite. Thiosulfate + Cyanide ion <=> Sulfite + Thiocyanate (R01931, EC 2.8.1.1). Catalysed by thiosulfate/3-mercaptopyruvate sulfurtransferase: cysA (CpP54B96_0484), sseB (CpP54B96_1896).
- Alkanesulfonate => Sulfite. Alkanesulfonate + Reduced FMN + Oxygen <=> Aldehyde + FMN + Sulfite + H2O (R07210, EC 1.14.14.5). Catalysed by FMN reductase: CpP54B96_1177, azoR (CpP54B96_1259).
- Methanesulfonic acid => Sulfite. Methanesulfonic acid + Reduced FMN + Oxygen <=> FMN + Sulfite + H2O + Formaldehyde (R10206, EC 1.14.14.34, 1.14.14.5). Catalysed by FMN reductase: CpP54B96_1177, azoR.

Compounds on the reference map, across all species:
Acetate; Succinate; 3'-Phosphoadenylyl sulfate; Adenosine 3',5'-bisphosphate; Sulfate; L-Serine; L-Methionine; Acetaldehyde; Sulfur; Sulfite; L-Cysteine; L-Homocysteine; Adenylyl sulfate; Taurine; L-Homoserine; Hydrogen sulfide; Thiosulfate; Methanethiol; Acrylic acid; Dimethyl sulfide; Propenoyl-CoA; O-Acetyl-L-serine; 3-Hydroxypropanoate; O-Succinyl-L-homoserine; 4-Methylthio-2-oxobutanoic acid; Trithionate; Tetrathionate; S-Methyl-L-methionine; 2-(Methylthio)ethanesulfonate; S,S-Dimethyl-beta-propiothetin; 3-(Methylthio)propanoate; Dimethyl sulfone; Dimethyl sulfoxide; Methanesulfonic acid; Alkanesulfonate; S-Sulfanylglutathione; Polysulfide; 3-(Methylthio)propanoyl-CoA; 3-(Methylthio)acryloyl-CoA; (2R)-2-Hydroxy-4-(methylsulfanyl)butanoate; (2R)-4-(Dimethylsulfaniumyl)-2-hydroxybutanoate; Protein-trisulfide; 3-Aminopropyl(dimethyl)sulfanium; 3-Dimethylsulfoniopropionaldehyde

Modules complete in this genome:
- Cysteine biosynthesis, serine => cysteine (M00021)

Related pathways:
- Glycine, serine and threonine metabolism; Cysteine and methionine metabolism; Propanoate metabolism; Methane metabolism; Other carbon fixation pathways
